One subsystem of Path2Models BMID000000142659, a genome-scale metabolic model of Escherichia coli O83:H1 (strain NRG 857C / AIEC): 4 reactions and 4 genes.
The model assigns no subsystems; reactions are grouped by the KEGG pathway of their KEGG reaction, so a group may be only a fragment of its pathway. Arrows are two-way because the pipeline did not curate directions.

- 15(S)-HPETE(1-) + 2 glutathione <=> glutathione disulfide(2-) + H2O + 15(S)-HETE(1-) in the intracellular. Glutathione: 15-HPETE oxidoreductase (EC 1.11.1.9), encoded by NRG857_08570.
- 2 glutathione + 5(S)-HPTE <=> glutathione disulfide(2-) + H2O + 5-hydroxy-6E,8Z,11Z,14Z-icosatetraenoate in the intracellular. Glutathione: 5-HPETE oxidoreductase (EC 1.11.1.9), encoded by NRG857_08570.
- arachidonate + 1-acylglycerophosphocholine <=> a 1,2-diacyl-sn-glycero-3-phosphocholine + H2O in the intracellular. Phosphatidylcholine 2-acylhydrolase (EC 3.1.1.4), encoded by NRG857_18965.
- H(+) + an L-amino acid + leukotriene C4 <=> 5-L-glutamyl amino acid + leukotriene D4 in the intracellular. (5-Glutamyl)-peptide:amino-acid 5-glutamyltransferase (EC 2.3.2.2), encoded by NRG857_17090 or MetaCyc_GI9V_3465_MONOMER.

Genes: NRG857_08570, NRG857_18965, NRG857_17090, MetaCyc_GI9V_3465_MONOMER

Subsystem: Arachidonic acid metabolism